L-tyrosine degradation V (Stickland reaction) in an organism or community that the file does not name
Subsystem of Clostridium_sp_M62 (aitorres2/Analysis-of-Metabolic-Interactions-in-a-Synthetic-Consortium-Including-Butyrogenic-Gut-Microbes), a genome-scale metabolic model of an organism or community that the file does not name. It holds 5 reactions and 4 genes.

1. L-Tryptophan:2-oxoglutarate aminotransferase, EC 2.6.1.1, 2.6.1.57, 2.6.1.27
   2-Oxoglutarate + L-Tryptophan <=> L-Glutamate + Indolepyruvate  (cytosol)
   Genes: contig_23_4476_5639 or contig_24_126444_125323 or contig_35_18967_17864

2. 5-Hydroxy-L-tryptophan:2-oxoglutarate aminotransferase, EC 2.6.1.1, 2.6.1.57, 2.6.1.27
   2-Oxoglutarate + 5-Hydroxy-L-tryptophan <=> L-Glutamate + 5-Hydroxyindolepyruvate  (cytosol)
   Genes: contig_23_4476_5639 or contig_24_126444_125323 or contig_35_18967_17864

3. 3-(aryl)acrylate reductase, EC 1.3.8.15
   (E)-Cinnamate + ETF-Reduced => H+ + ETF-Oxidized + Phenylpropanoate  (cytosol)
   Genes: contig_34_80452_79301

4. 3-(aryl)acrylate reductase, EC 1.3.8.15
   ETF-Reduced + (2E)-3-(1H-indol-3-yl)prop-2-enoate => H+ + ETF-Oxidized + 3-(1H-indol-3-yl)propanoate  (cytosol)
   Genes: contig_34_80452_79301

5. 3-(aryl)acrylate reductase, EC 1.3.8.15
   4-Coumarate + ETF-Reduced => H+ + ETF-Oxidized + Phloretate  (cytosol)
   Genes: contig_34_80452_79301

Genes: contig_23_4476_5639, contig_24_126444_125323, contig_35_18967_17864, contig_34_80452_79301